fatty acid elongation -- saturated in Ectocarpus
Subsystem of phaeogem Ectocarpus sp3 FEMALE, a genome-scale metabolic model of Ectocarpus. It holds 5 reactions and 26 genes.

reaction | equation | compartment | EC | gene rule | PMID
(3R)-3-hydroxyacyl-[acyl-carrier protein] hydro-lyase (trans-2-enoyl-[acyl-carrier protein]-forming) | a (3R)-3-hydroxyacyl-[acyl-carrier protein] → a trans-2-enoyl-[acyl-carrier protein] + H2O | cytosol | - | Ecto_sp3_F_contig2813_8382_1 | -
enoyl-[acyl-carrier-protein] reductase | a trans-2-enoyl-[acyl-carrier protein] + NADH + H+ → a 2,3,4-saturated fatty acyl-[acp] + NAD+ | cytosol | - | (Ecto_sp3_F_contig5063_12590_1) or (Ecto_sp3_F_contig1453_3262_1) or (Ecto_sp3_F_contig311_9068_1) | -
3-oxoacyl-[acyl-carrier protein] synthase | a 2,3,4-saturated fatty acyl-[acp] + a malonyl-[acp] + H+ → a 3-oxoacyl-[acp] + CO2 + a soluble [acyl-carrier protein] | cytosol | - | (Ecto_sp3_F_contig2926_8662_1) or (Ecto_sp3_F_contig8010_16192_1) or (Ecto_sp3_F_contig5524_13276_1) or (Ecto_sp3_F_contig6630_14695_1) or (Ecto_sp3_F_contig4234_11181_1) or (Ecto_sp3_F_contig2926_8663_1) or (Ecto_sp3_F_contig4815_12194_1) or (Ecto_sp3_F_contig5524_13276_1 and Ecto_sp3_F_contig2926_8662_1) or (Ecto_sp3_F_contig16151_4189_1 and Ecto_sp3_F_contig5225_12830_1 and Ecto_sp3_F_contig6630_14695_1 and Ecto_sp3_F_contig5244_12858_1) or (Ecto_sp3_F_contig11140_1010_1) | -
(3R)-3-Hydroxyacyl-[acyl-carrier-protein]:NADP+ oxidoreductase | a 3-oxoacyl-[acp] + NADPH + H+ → a (3R)-3-hydroxyacyl-[acyl-carrier protein] + NADP+ | cytosol | - | (Ecto_sp3_F_contig52196_12821_1) or (Ecto_sp3_F_contig41017_10966_1 and Ecto_sp3_F_contig6558_14614_1) or (Ecto_sp3_F_contig6558_14614_1) or (Ecto_sp3_F_contig1894_5483_1) or (Ecto_sp3_F_contig20608_6147_1) or (Ecto_sp3_F_contig17085_4656_1) or (Ecto_sp3_F_contig6716_14792_1) or (Ecto_sp3_F_contig1894_5483_1 and Ecto_sp3_F_contig52196_12821_1) or (Ecto_sp3_F_contig821_16411_1) or (Ecto_sp3_F_contig3660_10193_1 and Ecto_sp3_F_contig645_14515_1) or (Ecto_sp3_F_contig2598_7807_1) | -
2,3,4-saturated fatty acyl-[acp] dehydrogenase | NADPH + a trans-2-enoyl-[acyl-carrier protein] + H+ → a 2,3,4-saturated fatty acyl-[acp] + NADP+ | cytosol | - | (Ecto_sp3_F_contig5063_12590_1) or (Ecto_sp3_F_contig311_9068_1) | -